One subsystem of Lactobacillus reuteri strain KLR2002 (Tjmoutinho/Lactobacillus), a genome-scale metabolic model of Limosilactobacillus reuteri: 23 reactions and 13 genes.
The model file names no subsystems; reactions are grouped by the subsystem or pathway that their identifiers have in BiGG, VMH, KEGG or MetaCyc, so a group may be only a fragment of its pathway.

reaction | equation | compartment | EC | gene rule | PMID
5-aminolevulinate hydro-lyase (adding 5-aminolevulinate and cyclizing; porphobilinogen-forming) | 2 5-Aminolevulinate → 2 H2O + H+ + Porphobilinogen | cytosol | 4.2.1.24 | 1598_._296_._peg_._704 | -
porphobilinogen:(4-[2-carboxyethyl]-3-[carboxymethyl]pyrrol-2-yl)methyltransferase (hydrolysing) | H2O + 4 Porphobilinogen → 4 NH3 + Hydroxymethylbilane | cytosol | 2.5.1.61, 4.3.1.8 | 1598_._296_._peg_._705 | -
Hydroxymethylbilane hydro-lyase(cyclizing) | Hydroxymethylbilane ⇌ H2O + UroporphyrinogenIII | cytosol | 4.2.1.75 | 1598_._296_._peg_._715 | -
L-threonine-O-3-phosphate carboxy-lyase | H+ + L-Threonine phosphate → CO2 + (R)-1-Aminopropan-2-yl phosphate | cytosol | 4.1.1.81 | 1598_._296_._peg_._726 | -
adenosylcobyric acid:(R)-1-aminopropan-2-yl phosphate ligase | ATP + (R)-1-Aminopropan-2-yl phosphate + Adenosylcobyric acid ⇌ ADP + Phosphate + H+ + Adenosyl cobinamide phosphate | cytosol | 6.3.1.10 | 1598_._296_._peg_._724 | -
Adenosyl cobinamide kinase | ATP + Adenosyl cobinamide ⇌ ADP + H+ + Adenosyl cobinamide phosphate | cytosol | 2.7.1.156 | 1598_._296_._peg_._653 | -
rxn04413 | GTP + Adenosyl cobinamide ⇌ GDP + H+ + Adenosyl cobinamide phosphate | cytosol | 2.7.1.156 | 1598_._296_._peg_._653 | -
Adenosyl cobinamide phosphate guanyltransferase | GTP + Adenosyl cobinamide phosphate → PPi + H+ + Adenosylcobinamide-GDP | cytosol | 2.7.7.62 | - | -
Adenosylcobalamin 5'-phosphate synthase | alpha-Ribazole + Adenosylcobinamide-GDP ⇌ H+ + GMP + Calomide | cytosol | 2.7.8.26 | 1598_._296_._peg_._701 | -
adenosylcobyric acid synthase (glutamine-hydrolysing) | 4 H2O + 4 ATP + 4 L-Glutamine + Adenosyl cobyrinate diamide ⇌ 4 ADP + 4 Phosphate + 4 L-Glutamate + 4 H+ + Adenosylcobyric acid | cytosol | 6.3.5.10 | 1598_._296_._peg_._708 | -
L-Glutamate:tRNA(Glu) ligase (AMP-forming) | ATP + L-Glutamate + tRNA-Glu → PPi + AMP + H+ + L-Glutamyl-tRNA-Glu | cytosol | 6.1.1.17, 6.1.1.24 | 1598_._296_._peg_._434 | -
L-glutamate-semialdehyde: NADP+ oxidoreductase(L-glutamyl-tRNA(Glu)-forming) | NADPH + H+ + L-Glutamyl-tRNA-Glu ⇌ NADP + L-Glutamate1-semialdehyde + tRNA-Glu | cytosol | 1.2.1.70 | 1598_._296_._peg_._706 | -
adenosylcobyric acid:(R)-1-aminopropan-2-ol ligase (ADP-forming) | ATP + 1-Aminopropan-2-ol + Adenosylcobyric acid ⇌ ADP + Phosphate + H+ + Adenosyl cobinamide | cytosol | 6.3.1.10 | 1598_._296_._peg_._724 | -
Nicotinate-nucleotide:dimethylbenzimidazole phospho-D-ribosyltransferase | Nicotinate ribonucleotide + Dimethylbenzimidazole ⇌ H+ + Niacin + alpha-Ribazole 5'-phosphate | cytosol | 2.4.2.21 | 1598_._296_._peg_._698 | -
alpha-ribazole 5-phosphate phosphatase | H2O + alpha-Ribazole 5'-phosphate → Phosphate + alpha-Ribazole | cytosol | 3.1.3.73 | - | -
protoheme ferro-lyase (protoporphyrin-forming) | Protoporphyrin + Fe2+ ⇌ Heme + 2 H+ | cytosol | 4.99.1.1 | 1598_._296_._peg_._1094 | -
Protoporphyrinogen-IX:oxygen oxidoreductase | 6 H2O + 2 Protoporphyrin → 3 O2 + 2 ProtoporphyrinogenIX | cytosol | 1.3.3.4 | - | -
Coproporphyrinogen:oxygen oxidoreductase(decarboxylating) | 2 H2O + 2 CO2 + ProtoporphyrinogenIX → O2 + 2 H+ + CoproporphyrinogenIII | cytosol | 1.3.3.3 | - | -
Uroporphyrinogen-III carboxy-lyase | 4 CO2 + CoproporphyrinogenIII → 4 H+ + UroporphyrinogenIII | cytosol | 4.1.1.37 | - | -
S-Adenosyl-L-methionine:uroporphyrin-III C-methyltransferase | NAD + Precorrin 2 → NADH + 2 H+ + Sirohydrochlorin | cytosol | 1.3.1.76 | - | -
sirohydrochlorin cobalt-lyase | Co2+ + Sirohydrochlorin ⇌ 2 H+ + Cobalt-precorrin 2 | cytosol | 4.99.1.3 | 1598_._296_._peg_._714 | -
S-Adenosyl-L-methionine:uroporphyrin-III C-methyltransferase | Sirohydrochlorin + Fe2+ → 2 H+ + Siroheme | cytosol | 4.99.1.4 | - | -
ATP:cobinamide Cobeta-adenosyltransferase | ATP + H+ + Cobinamide → Triphosphate + Adenosyl cobinamide | cytosol | 2.5.1.17 | - | -

Subsystem: Porphyrin and chlorophyll metabolism